Pyrimidine metabolism in Peptoniphilus senegalensis JC140 type strain JC140
Subsystem of EMBL GEMs Peptoniphilus senegalensis JC140 type strain JC140, a genome-scale metabolic model of Peptoniphilus senegalensis JC140 type strain JC140. It holds 4 reactions and 3 genes.
The model file names no subsystems; reactions are grouped by the subsystem or pathway that their identifiers have in BiGG, VMH, KEGG or MetaCyc, so a group may be only a fragment of its pathway.

1. DCMP deaminase, EC 3.5.4.12
   DCMP + H+ + H2O ⇌ DUMP + Ammonium  (cytosol)
   Genes: WP_019107885.1

2. Pyrimidine-nucleoside phosphorylase (cytosine), EC 2.4.2.2
   Cytosine + Alpha-D-Ribose 1-phosphate → Cytidine + Phosphate  (cytosol)
   Genes: WP_019106919.1

3. ITP:cytidine 5'-phosphotransferase, EC 2.7.1.48
   Cytidine + ITP → CMP + H+ + IDP  (cytosol)
   Genes: WP_019107682.1

4. Uridine kinase (ITP:Uridine), EC 2.7.1.48
   ITP + Uridine → H+ + IDP + UMP  (cytosol)
   Genes: WP_019107682.1